Lactobacillus ruminis strain ATCC 27780 (Tjmoutinho/Lactobacillus): Glutathione metabolism
Organism: Ligilactobacillus ruminis
3 reactions and 3 genes.
The model file names no subsystems; reactions are grouped by the subsystem or pathway that their identifiers have in BiGG, VMH, KEGG or MetaCyc, so a group may be only a fragment of its pathway.

1. L-cysteinylglycine dipeptidase, EC 3.4.11.1, 3.4.11.2, 3.4.11.23
   H2O + Cys-Gly ⇌ Glycine + L-Cysteine  (cytosol)
   Genes: 1623_._10_._peg_._2229 or 1623_._10_._peg_._680

2. glutathione gamma-glutamylaminopeptidase, EC 2.3.2.2, 3.4.19.13
   L-Glutamate + Cys-Gly → H2O + GSH  (cytosol)

3. Thiosulfate:thiol sulfurtransferase, EC 2.8.1.3
   2 GSH + H2S2O3 ⇌ H+ + Sulfite + Oxidized glutathione + H2S  (cytosol)
   Genes: 1623_._10_._peg_._515

Genes: 1623_._10_._peg_._2229, 1623_._10_._peg_._680, 1623_._10_._peg_._515